tRNA charging in Pseudomonas putida KT2440
Subsystem of m9-EX_glcn_e:7.44Context_Model (extrevaro/e-merlin), a genome-scale metabolic model of Pseudomonas putida KT2440. It holds 20 reactions and 20 genes.
The model file names no subsystems; reactions are grouped by the subsystem or pathway that their identifiers have in BiGG, VMH, KEGG or MetaCyc, so a group may be only a fragment of its pathway.

1. Arginyl-tRNA synthetase, EC 6.1.1.19
   ATP C10H12N5O13P3 + L-Arginine + TRNA(Arg) -> AMP C10H12N5O7P + L-Arginyl-tRNA(Arg) + Diphosphate  (cytosol)
   Genes: PP_5089

2. Cysteinyl-tRNA synthetase, EC 6.1.1.15, 6.1.1.16
   ATP C10H12N5O13P3 + L-Cysteine + TRNA(Cys) -> AMP C10H12N5O7P + L-Cysteinyl-tRNA(Cys) + Diphosphate  (cytosol)
   Genes: PP_2905

3. Glutaminyl-tRNA synthetase, EC 6.1.1.18
   ATP C10H12N5O13P3 + L-Glutamine + TRNA(Gln) -> AMP C10H12N5O7P + L-Glutaminyl-tRNA(Gln) + Diphosphate  (cytosol)
   Genes: PP_2904

4. Glycyl-tRNA synthetase, EC 6.1.1.14
   ATP C10H12N5O13P3 + Glycine + TRNA(Gly) -> AMP C10H12N5O7P + Glycyl-tRNA(Gly) + Diphosphate  (cytosol)
   Genes: PP_0060 and PP_0061

5. Histidyl-tRNA synthetase, EC 6.1.1.21
   ATP C10H12N5O13P3 + L-Histidine + TRNA(His) -> AMP C10H12N5O7P + L-Histidyl-tRNA(His) + Diphosphate  (cytosol)
   Genes: PP_0854

6. Isoleucyl-tRNA synthetase, EC 6.1.1.5
   ATP C10H12N5O13P3 + L-Isoleucine + TRNA(Ile) -> AMP C10H12N5O7P + L-Isoleucyl-tRNA(Ile) + Diphosphate  (cytosol)
   Genes: PP_0603

7. Leucyl-tRNA synthetase, EC 6.1.1.4
   ATP C10H12N5O13P3 + L-Leucine + TRNA(Leu) -> AMP C10H12N5O7P + L-Leucyl-tRNA(Leu) + Diphosphate  (cytosol)
   Genes: PP_4794

8. Lysyl-tRNA synthetase, EC 6.1.1.6
   ATP C10H12N5O13P3 + L-Lysine + TRNA(Lys) -> AMP C10H12N5O7P + L-Lysine-tRNA (Lys) + Diphosphate  (cytosol)
   Genes: PP_1496

9. Methionyl-tRNA synthetase, EC 6.1.1.10
   ATP C10H12N5O13P3 + L-Methionine + TRNA(Met) -> AMP C10H12N5O7P + L-Methionyl-tRNA (Met) + Diphosphate  (cytosol)
   Genes: PP_1097

10. Methionyl-tRNA formyltransferase, EC 2.1.2.9
   10-Formyltetrahydrofolate + L-Methionyl-tRNA (Met) -> N-Formylmethionyl-tRNA + H+ + 5,6,7,8-Tetrahydrofolate  (cytosol)
   Genes: PP_0067

11. Prolyl-tRNA synthetase, EC 6.1.1.15
   ATP C10H12N5O13P3 + L-Proline + TRNA(Pro) -> AMP C10H12N5O7P + Diphosphate + L-Prolyl-tRNA(Pro)  (cytosol)
   Genes: PP_1205

12. Seryl-tRNA synthetase, EC 6.1.1.11
   ATP C10H12N5O13P3 + TRNA(Ser) + L-Serine -> AMP C10H12N5O7P + Diphosphate + L-Seryl-tRNA(Ser)  (cytosol)
   Genes: PP_4000

13. Seryl-tRNA synthetase (selenocystein), EC 6.1.1.11
   ATP C10H12N5O13P3 + TRNA(SeCys) + L-Serine -> AMP C10H12N5O7P + Diphosphate + L-Seryl-tRNA(Sec)  (cytosol)
   Genes: PP_4000

14. Selenocysteine synthase, EC 2.9.1.1
   Selenophosphate + L-Seryl-tRNA(Sec) -> H+ + Phosphate + L-Selenocysteinyl-tRNA(Sec)  (cytosol)
   Genes: PP_0493

15. Threonyl-tRNA synthetase, EC 6.1.1.3
   ATP C10H12N5O13P3 + TRNA(Thr) + L-Threonine -> AMP C10H12N5O7P + Diphosphate + L-Threonyl-tRNA(Thr)  (cytosol)
   Genes: PP_2465

16. Tryptophanyl-tRNA synthetase, EC 6.1.1.2
   ATP C10H12N5O13P3 + TRNA(Trp) + L-Tryptophan -> AMP C10H12N5O7P + Diphosphate + L-Tryptophanyl-tRNA(Trp)  (cytosol)
   Genes: PP_1311

17. Tyrosyl-tRNA synthetase, EC 6.1.1.1
   ATP C10H12N5O13P3 + TRNA(Tyr) + L-Tyrosine -> AMP C10H12N5O7P + Diphosphate + L-Tyrosyl-tRNA(Tyr)  (cytosol)
   Genes: PP_0436

18. Valyl-tRNA synthetase, EC 6.1.1.9
   ATP C10H12N5O13P3 + TRNA(Val) + L-Valine -> AMP C10H12N5O7P + Diphosphate + L-Valyl-tRNA(Val)  (cytosol)
   Genes: PP_0977

19. Alanyl-tRNA synthetase, EC 6.1.1.7
   L-Alanine + ATP C10H12N5O13P3 + TRNA(Ala) -> L-Alanyl-tRNA(Ala) + AMP C10H12N5O7P + Diphosphate  (cytosol)
   Genes: PP_4474

20. Aspartyl-tRNA synthetase, EC 6.1.1.12, 6.1.1.23
   ATP C10H12N5O13P3 + L-Aspartate + TRNA(Asp) -> L-Aspartyl-tRNA(Asp) + AMP C10H12N5O7P + Diphosphate  (cytosol)
   Genes: PP_1213